Vitamin B2 metabolism in Streptococcus pneumoniae GA17719
Subsystem of AGORA2 Streptococcus pneumoniae GA17719, a genome-scale metabolic model of Streptococcus pneumoniae GA17719, version 2.01. It holds 11 reactions and 9 genes.

- D-ribulose 5-phosphate(2-) → 3,4-dihydroxy-2-butanone 4-phosphate + Formate + H+ in the cytosol. 3,4-Dihydroxy-2-butanone-4-phosphate synthase (EC 4.1.99.12), encoded by 760792.3.186_6.peg. MetaNetX MNXR26412.
- 4-(1-D-Ribitylamino)-5-aminouracil + 3,4-dihydroxy-2-butanone 4-phosphate → 6,7-Dimethyl-8-(1-D-ribityl)lumazine + 2 H2O + phosphate in the cytosol. riboflavin synthase (EC 2.5.1.9), encoded by 760792.3.185_8.peg. MetaNetX MNXR82301.
- 2 6,7-Dimethyl-8-(1-D-ribityl)lumazine → 4-(1-D-Ribitylamino)-5-aminouracil + Riboflavin in the cytosol. riboflavin synthase (EC 2.5.1.9), encoded by 760792.3.187_10.peg. MetaNetX MNXR84099.
- ATP + Riboflavin → ADP + FMN + H+ in the cytosol. Riboflavin Kinase (EC 2.7.1.26), encoded by 760792.3.1520_19_17.peg. KEGG R00549; MetaNetX MNXR103429.
- ATP + FMN + H+ → FAD + Diphosphate in the cytosol. FMN Adenylyltransferase (EC 2.7.7.2), encoded by 760792.3.1520_19_17.peg. Rhea 17240; KEGG R00161; MetaNetX MNXR95501.
- 2,5-Diamino-6-(ribosylamino)-4-(3H)-pyrimidinone 5-phosphate + H2O + H+ → 5-Amino-6-(5-phosphoribosylamino)uracil + Ammonium in the cytosol. diaminohydroxyphosphoribosylaminopryrimidine deaminase (25drapp) (EC 3.5.4.26), encoded by 760792.3.188_2_5.peg.
- 5-Amino-6-(5-phosphoribosylamino)uracil + H+ + NADPH → 5-Amino-6-(5-phosphoribitylamino)uracil + NADP+ in the cytosol. 5-amino-6-(5-phosphoribosylamino)uracil reductase (EC 1.1.1.193), encoded by 760792.3.188_2_5.peg. MetaNetX MNXR745.
- 4 Fe2+ + 4 H+ + O2 → 4 Fe3+ + 2 H2O in the cytosol. Ferroxidase (EC 1.16.3.1), encoded by CN85_RS07590. MetaNetX MNXR2250.
- GTP + 3 H2O → 2,5-Diamino-6-hydroxy-4-(5-phosphoribosylamino)-pyrimidine + Formate + 2 H+ + Diphosphate in the cytosol. GTP cyclohydrolase II (EC 3.5.4.25), encoded by 760792.3.186_6.peg. MetaNetX MNXR2835.
- 2,5-Diamino-6-hydroxy-4-(5-phosphoribosylamino)-pyrimidine + H2O + H+ → 5-Amino-6-(5-phosphoribosylamino)uracil + Ammonium in the cytosol. diaminohydroxyphosphoribosylaminopyrimidine deaminase (EC 3.5.4.26), encoded by CN85_RS04125 and CN85_RS04125. MetaNetX MNXR82287.
- ATP + GTP → AMP + Guanosine 3-diphosphate 5-triphosphate + H+ in the cytosol. GTP diphosphokinase (EC 2.7.6.5), encoded by CN85_RS07925 or CN85_RS10455. MetaNetX MNXR69192.